Synthesis and degradation of ketone bodies in Sphingomonas sp.
Subsystem of Sphingomonas_sp__MAG_01__testmultiplegenomes_RAST_fbamodel_SEED_model (TheMEMOLab/SalmonMicrobialGenomeAtlas_SMGA), a genome-scale metabolic model of Sphingomonas sp.. It holds 3 reactions and 7 genes.
The model file names no subsystems; reactions are grouped by the subsystem or pathway that their identifiers have in BiGG, VMH, KEGG or MetaCyc, so a group may be only a fragment of its pathway.

- NAD + (R)-3-Hydroxybutanoate ⇌ NADH + H+ + Acetoacetate in the cytosol_0. 3 Hydroxybutanoate NAD plus oxidoreductase (EC 1.1.1.30), encoded by Sphingomonas_sp._MAG_01__testmultiplegenomes.RAST.CDS.1020.
- Succinyl-CoA + Acetoacetate ⇌ Succinate + Acetoacetyl-CoA in the cytosol_0. succinyl CoA acetoacetate CoA transferase (EC 2.8.3.5), encoded by (Sphingomonas_sp._MAG_01__testmultiplegenomes.RAST.CDS.2967 or Sphingomonas_sp._MAG_01__testmultiplegenomes.RAST.CDS.2814 or Sphingomonas_sp._MAG_01__testmultiplegenomes.RAST.CDS.1972) or (Sphingomonas_sp._MAG_01__testmultiplegenomes.RAST.CDS.2815 or Sphingomonas_sp._MAG_01__testmultiplegenomes.RAST.CDS.1969).
- HMG-CoA ⇌ Acetyl-CoA + Acetoacetate in the cytosol_0. S 3 hydroxy 3 methylglutaryl CoA acetoacetate lyase acetyl CoA forming (EC 4.1.3.4), encoded by Sphingomonas_sp._MAG_01__testmultiplegenomes.RAST.CDS.750.